1410621.0 (lanl/friendlyNets): Glutathione metabolism
Organism: Lachnospiraceae bacterium AD3010
4 reactions and 3 genes.
The model file names no subsystems; reactions are grouped by the subsystem or pathway that their identifiers have in BiGG, VMH, KEGG or MetaCyc, so a group may be only a fragment of its pathway.

reaction | equation | compartment | EC | gene rule | PMID
L-cysteinylglycine dipeptidase | H2O + Cys-Gly <=> Glycine + L-Cysteine | cytosol | 3.4.11.1, 3.4.11.2, 3.4.11.23 | MCX4268459.1 or MCX4267338.1 | -
glutathione gamma-glutamylaminopeptidase | GSH + H2O <=> L-Glutamate + Cys-Gly | cytosol | 2.3.2.2, 3.4.19.13 | MCX4267256.1 | -
Glutathione:hydrogen-peroxide oxidoreductase | H2O2 + 2 GSH => Oxidized glutathione + 2 H2O | cytosol | 1.11.1.9 | - | -
Thiosulfate:thiol sulfurtransferase | H+ + Sulfite + Oxidized glutathione + H2S => 2 GSH + H2S2O3 | cytosol | 2.8.1.3 | - | -

Genes: MCX4268459.1, MCX4267338.1, MCX4267256.1